OcolligataOC4 (maureencarey/paradigm): Transport
Organism: an organism or community that the file does not name
44 reactions and 13 genes.
The model file names no subsystems; reactions are grouped by the subsystem or pathway that their identifiers have in BiGG, VMH, KEGG or MetaCyc, so a group may be only a fragment of its pathway.

1. L histidine reversible transport via proton symport
   H+ [extracellular] + L-Histidine [extracellular] -> H+ [cytoplasm] + L-Histidine [cytoplasm]
   Genes: M896_070540-t26_1-p1
   Rhea 37047, 37050; MetaNetX MNXR100645

2. L tyrosine reversible transport via proton symport
   H+ [extracellular] + L-Tyrosine [extracellular] -> H+ [cytoplasm] + L-Tyrosine [cytoplasm]
   Genes: M896_070540-t26_1-p1
   Rhea 28877, 28876; MetaNetX MNXR105003

3. Sulfate transport via ABC system, EC 3.6.3.25
   ATP [cytoplasm] + H2O [cytoplasm] + Sulfate [extracellular] -> ADP [cytoplasm] + H+ [cytoplasm] + Phosphate [cytoplasm] + Sulfate [cytoplasm]
   Genes: M896_031320-t26_1-p1
   Rhea 10194, 10193; MetaNetX MNXR104655

4. Thiosulfate transport via ABC system, EC 3.6.3.25
   ATP [cytoplasm] + H2O [cytoplasm] + Thiosulfate [extracellular] -> ADP [cytoplasm] + H+ [cytoplasm] + Phosphate [cytoplasm] + Thiosulfate [cytoplasm]
   Genes: M896_031320-t26_1-p1
   Rhea 29873, 29874; MetaNetX MNXR104964

5. D-methionine transport via ABC system
   ATP [cytoplasm] + H2O [cytoplasm] + D-Methionine [extracellular] -> ADP [cytoplasm] + H+ [cytoplasm] + D-Methionine [cytoplasm] + Phosphate [cytoplasm]
   Genes: M896_031320-t26_1-p1
   Rhea 29768, 29769; MetaNetX MNXR101472

6. D galactose transport in via proton symport
   D-Galactose [extracellular] + H+ [extracellular] -> D-Galactose [cytoplasm] + H+ [cytoplasm]
   Genes: M896_040660-t26_1-p1
   Rhea 29021, 29022; MetaNetX MNXR100026

7. L leucine reversible transport via proton symport
   H+ [extracellular] + L-Leucine [extracellular] -> H+ [cytoplasm] + L-Leucine [cytoplasm]
   Genes: M896_070540-t26_1-p1
   MetaNetX MNXR101055

8. L threonine reversible transport via proton symport
   H+ [extracellular] + L-Threonine [extracellular] -> H+ [cytoplasm] + L-Threonine [cytoplasm]
   Genes: M896_070540-t26_1-p1
   Rhea 28885, 28886; MetaNetX MNXR104850

9. Copper export via ATPase, EC 3.6.3.4
   ATP [cytoplasm] + Copper [cytoplasm] + H2O [cytoplasm] -> ADP [cytoplasm] + Copper [extracellular] + H+ [cytoplasm] + Phosphate [cytoplasm]
   Genes: M896_081480-t26_1-p1
   Rhea 10378, 10379; MetaNetX MNXR96950

10. Potassium ABC transporter, EC 3.6.3.10, 3.6.3.12
   ATP [cytoplasm] + H2O [cytoplasm] + Potassium [extracellular] -> ADP [cytoplasm] + H+ [cytoplasm] + Potassium [cytoplasm] + Phosphate [cytoplasm]
   Genes: M896_081480-t26_1-p1
   Rhea 16779, 16778; MetaNetX MNXR100657

11. Iron (III) transport via ABC system, EC 3.6.3.30
   ATP [cytoplasm] + Iron (Fe3+) [extracellular] + H2O [cytoplasm] -> ADP [cytoplasm] + Iron (Fe3+) [cytoplasm] + H+ [cytoplasm] + Phosphate [cytoplasm]
   Genes: M896_090040-t26_1-p1
   Rhea 12334, 12335; MetaNetX MNXR99525

12. D-xylose transport in via proton symport
   H+ [extracellular] + D-Xylose [extracellular] -> H+ [cytoplasm] + D-Xylose [cytoplasm]
   Genes: M896_040660-t26_1-p1
   Rhea 28959, 28961; MetaNetX MNXR105271

13. Na+/K+ Exchanging ATPase, EC 3.6.3.9
   ATP [cytoplasm] + H2O [cytoplasm] + Potassium [extracellular] + Sodium [cytoplasm] -> ADP [cytoplasm] + H+ [cytoplasm] + Potassium [cytoplasm] + Sodium [extracellular] + Phosphate [cytoplasm]
   Genes: M896_060920-t26_1-p1
   Rhea 18355, 18354; MetaNetX MNXR102074

14. Calcium efflux  via ABC system, EC 3.6.3.8
   ATP [cytoplasm] + Calcium [cytoplasm] + H2O [cytoplasm] -> ADP [cytoplasm] + Calcium [extracellular] + H+ [cytoplasm] + Phosphate [cytoplasm]
   Genes: M896_060920-t26_1-p1
   Rhea 18105, 18108; MetaNetX MNXR96435

15. Cobalamin uptake in via ABC transport
   ATP [cytoplasm] + Cob II alamin C62H88CoN13O14P [extracellular] + H2O [cytoplasm] -> ADP [cytoplasm] + Cob II alamin C62H88CoN13O14P [cytoplasm] + H+ [cytoplasm] + Phosphate [cytoplasm]
   Genes: M896_090040-t26_1-p1
   MetaNetX MNXR96474

16. Ferrichrome transport via ABC system
   ATP [cytoplasm] + Ferrichrome C24H38FeN9O11 [extracellular] + H2O [cytoplasm] -> ADP [cytoplasm] + Ferrichrome C24H38FeN9O11 [cytoplasm] + H+ [cytoplasm] + Phosphate [cytoplasm]
   Genes: M896_051550-t26_1-p1 or M896_090040-t26_1-p1 or M896_121220-t26_1-p1
   MetaNetX MNXR99581

17. L tryptophan reversible transport via proton symport
   H+ [extracellular] + L-Tryptophan [extracellular] -> H+ [cytoplasm] + L-Tryptophan [cytoplasm]
   Genes: M896_070540-t26_1-p1
   Rhea 28879, 28881; MetaNetX MNXR104950

18. L valine reversible transport via proton symport
   H+ [extracellular] + L-Valine [extracellular] -> H+ [cytoplasm] + L-Valine [cytoplasm]
   Genes: M896_070540-t26_1-p1
   MetaNetX MNXR105188

19. Zinc transport via ABC system, EC 3.6.3.5
   ATP [cytoplasm] + H2O [cytoplasm] + Zinc [extracellular] -> ADP [cytoplasm] + H+ [cytoplasm] + Phosphate [cytoplasm] + Zinc [cytoplasm]
   Genes: M896_121460-t26_1-p1
   Rhea 29798, 29796; MetaNetX MNXR105281

20. Iron  III  dicitrate transport via ABC system
   ATP [cytoplasm] + 2 Citrate [extracellular] + Iron (Fe3+) [extracellular] + H2O [cytoplasm] -> ADP [cytoplasm] + 2 Citrate [cytoplasm] + Iron (Fe3+) [cytoplasm] + H+ [cytoplasm] + Phosphate [cytoplasm]
   Genes: M896_121220-t26_1-p1 or M896_121460-t26_1-p1
   MetaNetX MNXR99538

21. Ferroxamine transport via ABC system
   ATP [cytoplasm] + Ferroxamine C25H46FeN6O8 [extracellular] + H2O [cytoplasm] -> ADP [cytoplasm] + Ferroxamine C25H46FeN6O8 [cytoplasm] + H+ [cytoplasm] + Phosphate [cytoplasm]
   Genes: M896_121220-t26_1-p1
   MetaNetX MNXR99583

22. L isoleucine reversible transport via proton symport
   H+ [extracellular] + L-Isoleucine [extracellular] -> H+ [cytoplasm] + L-Isoleucine [cytoplasm]
   Genes: M896_070540-t26_1-p1
   MetaNetX MNXR100822

23. Iron (II) transport via ABC system
   ATP [cytoplasm] + Fe2+ [extracellular] + H2O [cytoplasm] -> ADP [cytoplasm] + Fe2+ [cytoplasm] + H+ [cytoplasm] + Phosphate [cytoplasm]
   Genes: M896_091290-t26_1-p1
   MetaNetX MNXR99504

24. L-glutamate transport via ABC system, EC 3.6.3.21
   ATP [cytoplasm] + L-Glutamate [extracellular] + H2O [cytoplasm] -> ADP [cytoplasm] + L-Glutamate [cytoplasm] + H+ [cytoplasm] + Phosphate [cytoplasm]
   Genes: M896_031320-t26_1-p1
   Rhea 29036, 29035; MetaNetX MNXR100299

25. L glutamate transport via proton symport  reversible
   L-Glutamate [extracellular] + H+ [extracellular] <-> L-Glutamate [cytoplasm] + H+ [cytoplasm]
   MetaNetX MNXR100300

26. L-methionine transport via ABC system
   ATP [cytoplasm] + H2O [cytoplasm] + L-Methionine [extracellular] -> ADP [cytoplasm] + H+ [cytoplasm] + L-Methionine [cytoplasm] + Phosphate [cytoplasm]
   Genes: M896_031320-t26_1-p1
   Rhea 32827, 32830; MetaNetX MNXR101489

27. Manganese transport via ABC system, EC 3.6.3.35
   ATP [cytoplasm] + H2O [cytoplasm] + Manganese [extracellular] -> ADP [cytoplasm] + H+ [cytoplasm] + Manganese [cytoplasm] + Phosphate [cytoplasm]
   Genes: M896_121460-t26_1-p1
   Rhea 17366, 17367; MetaNetX MNXR101680

28. H+-exporting ATPase, EC 3.6.3.6
   ATP [cytoplasm] + H2O [cytoplasm] + H+ [cytoplasm] -> ADP [cytoplasm] + 2 H+ [extracellular] + Phosphate [cytoplasm]
   Genes: M896_050960-t26_1-p1 or M896_121160-t26_1-p1
   Rhea 20855, 20854; MetaNetX MNXR96133

29. L-arabinose transport via proton symport
   L-Arabinose [extracellular] + H+ [extracellular] -> L-Arabinose [cytoplasm] + H+ [cytoplasm]
   Genes: M896_040660-t26_1-p1
   MetaNetX MNXR95936

30. L methionine R oxide transport via ABC system
   ATP [cytoplasm] + H2O [cytoplasm] + L methionine R oxide [extracellular] -> ADP [cytoplasm] + H+ [cytoplasm] + L methionine R oxide [cytoplasm] + Phosphate [cytoplasm]
   Genes: M896_031320-t26_1-p1
   MetaNetX MNXR101487

31. L methionine S oxide transport via ABC system
   ATP [cytoplasm] + H2O [cytoplasm] + L Methionine S oxide [extracellular] -> ADP [cytoplasm] + H+ [cytoplasm] + L Methionine S oxide [cytoplasm] + Phosphate [cytoplasm]
   Genes: M896_031320-t26_1-p1
   MetaNetX MNXR101482

32. Pyrophosphate energized proton pump, EC 3.6.1.1
   H2O [cytoplasm] + Diphosphate [cytoplasm] -> H+ [extracellular] + 2 Phosphate [cytoplasm]
   Rhea 24576, 24579; KEGG R00004; MetaNetX MNXR100808

33. Magnesium transport via ABC system, EC 3.6.3.2
   ATP [cytoplasm] + H2O [cytoplasm] + Magnesium [extracellular] -> ADP [cytoplasm] + H+ [cytoplasm] + Magnesium [cytoplasm] + Phosphate [cytoplasm]
   Rhea 10261, 10262; MetaNetX MNXR101505

34. Cobalt transport via ABC system
   ATP [cytoplasm] + Co2+ [extracellular] + H2O [cytoplasm] -> ADP [cytoplasm] + Co2+ [cytoplasm] + H+ [cytoplasm] + Phosphate [cytoplasm]
   Rhea 32779, 32780; MetaNetX MNXR96862

35. Molybdate transport via ABC system, EC 3.6.3.29
   ATP [cytoplasm] + H2O [cytoplasm] + Molybdate [extracellular] -> ADP [cytoplasm] + H+ [cytoplasm] + Molybdate [cytoplasm] + Phosphate [cytoplasm]
   Rhea 22021, 22022; MetaNetX MNXR101689

36. ATP synthase three protons for one ATP
   ADP [cytoplasm] + 3 H+ [extracellular] + Phosphate [cytoplasm] -> ATP [cytoplasm] + H2O [cytoplasm] + 2 H+ [cytoplasm]

37. Heme transport via ABC system, EC 3.6.3.41
   ATP [cytoplasm] + H2O [cytoplasm] + Protoheme C34H30FeN4O4 [extracellular] -> ADP [cytoplasm] + H+ [cytoplasm] + Protoheme C34H30FeN4O4 [cytoplasm] + Phosphate [cytoplasm]
   Rhea 19262, 19264; MetaNetX MNXR100597

38. Nickel transport via ABC system, EC 3.6.3.24
   ATP [cytoplasm] + H2O [cytoplasm] + Nickel [extracellular] -> ADP [cytoplasm] + H+ [cytoplasm] + Nickel [cytoplasm] + Phosphate [cytoplasm]
   Rhea 15557, 15558; MetaNetX MNXR101959

39. Manganese transport in via proton symport
   H+ [extracellular] + Manganese [extracellular] -> H+ [cytoplasm] + Manganese [cytoplasm]
   Rhea 29010, 29007; MetaNetX MNXR101681

40. Glucosylglycerol ABC transporter (periplasm)
   ATP [cytoplasm] + 2-(beta-D-Glucosyl)-sn-glycerol [extracellular] + H2O [cytoplasm] -> ADP [cytoplasm] + 2-(beta-D-Glucosyl)-sn-glycerol [cytoplasm] + H+ [cytoplasm] + Phosphate [cytoplasm]
   Genes: M896_080520-t26_1-p1
   MetaNetX MNXR100178

41. Protein_t
   protein [cytosol] -> protein [extracellular]

42. Glucan transport via ATP transporter
   ATP [cytoplasm] + Beta-1,3/1,4-glucan (Barley, n=6, Glc beta1->3,4 Glc) [extracellular] + H2O [cytoplasm] -> ADP [cytoplasm] + Beta-1,3/1,4-glucan (Barley, n=6, Glc beta1->3,4 Glc) [cytoplasm] + H+ [cytoplasm] + Phosphate [cytoplasm]
   MetaNetX MNXR100279

43. D-ribose transport via ABC system, EC 3.6.3.17
   ATP [cytoplasm] + H2O [cytoplasm] + D-Ribose [extracellular] -> ADP [cytoplasm] + H+ [cytoplasm] + Phosphate [cytoplasm] + D-Ribose [cytoplasm]
   Rhea 29905, 29906; MetaNetX MNXR104034

44. D ribose transport out via ABC system
   ATP [cytoplasm] + H2O [cytoplasm] + D-Ribose [cytoplasm] -> ADP [cytoplasm] + H+ [cytoplasm] + Phosphate [cytoplasm] + D-Ribose [extracellular]
   Rhea 29903, 29904; MetaNetX MNXR104035